Transport, extracellular in Saccharomyces cerevisiae S288C
Subsystem of Results_151006_Anaerobic_0.25_iMM904_NADcorrected_1127_FTHFLm (tlawrence3/Tasmanian-Devil), a genome-scale metabolic model of Saccharomyces cerevisiae S288C. It holds 81 reactions and 54 genes.
The model file names no subsystems; reactions are grouped by the subsystem or pathway that their identifiers have in BiGG, VMH, KEGG or MetaCyc, so a group may be only a fragment of its pathway.

1. 2 hydroxybutyrate cotransport with proton (R_2HBt2)
   2_Hydroxybutyrate [extracellular space] + H [extracellular space] <-> 2_Hydroxybutyrate [cytosol] + H [cytosol]

2. 2 Methylbutanal transport  extracellular (R_2MBALDt)
   2_methylbutyraldehyde [cytosol] <-> 2_methylbutyraldehyde [extracellular space]

3. 2 methyl 1 butanol transport  extracellular (R_2MBTOHt)
   2 methyl 1 butanol [cytosol] <-> 2 methyl 1 butanol [extracellular space]

4. 2 methylpropanal transport  extracellular (R_2MPPALt)
   2_methylpropanal [cytosol] <-> 2_methylpropanal [extracellular space]

5. 2 phenylethanol reversible transport (R_2PHETOHt)
   2_phenylethanol [extracellular space] <-> 2_phenylethanol [cytosol]

6. 2 Isopropylmalate transport  diffusion (R_3C3HMPt)
   3 Carboxy 3 hydroxy 4 methylpentanoate [cytosol] <-> 3 Carboxy 3 hydroxy 4 methylpentanoate [extracellular space]

7. 3 methylbutanal transport  extracellular (R_3MBALDt)
   3_Methylbutanal [cytosol] <-> 3_Methylbutanal [extracellular space]

8. 3mop reversible trasport (R_3MOPt)
   S 3 Methyl 2 oxopentanoate [extracellular space] <-> S 3 Methyl 2 oxopentanoate [cytosol]

9. L arabinitol transport via passive diffusion (R_ABTt)
   L_Arabinitol [extracellular space] <-> L_Arabinitol [cytosol]

10. Acetaldehyde reversible transport (R_ACALDt)
   Acetaldehyde [extracellular space] <-> Acetaldehyde [cytosol]

11. S adenosyl L methionine transport in via proton symport (R_AMETt2)
   S Adenosyl L methionine [extracellular space] + H [extracellular space] -> S Adenosyl L methionine [cytosol] + H [cytosol]
   Genes: SAM3 [YPL274W]

12. L arabinoase extracellular transport (R_ARAB_Lt)
   L_Arabinose [extracellular space] <-> L_Arabinose [cytosol]

13. Choline transport via proton symport (R_CHLt2)
   Choline [extracellular space] + H [extracellular space] -> Choline [cytosol] + H [cytosol]
   Genes: HNM1 [YGL077C]

14. Citrate reversible transport via symport (R_CITt2r)
   Citrate [extracellular space] + H [extracellular space] <-> Citrate [cytosol] + H [cytosol]

15. CO2 transporter via diffusion (R_CO2t)
   CO2 [extracellular space] <-> CO2 [cytosol]

16. Deoxyadenosine transport in via proton symport (R_DADNt2)
   Deoxyadenosine [extracellular space] + H [extracellular space] -> Deoxyadenosine [cytosol] + H [cytosol]

17. Deoxyguanosine transport in via proton symport (R_DGSNt2)
   Deoxyguanosine [extracellular space] + H [extracellular space] -> Deoxyguanosine [cytosol] + H [cytosol]

18. Deoxyinosine transport in via proton symport (R_DINSt2)
   Deoxyinosine [extracellular space] + H [extracellular space] -> Deoxyinosine [cytosol] + H [cytosol]

19. Deoxyuridine transport in via proton symport (R_DURIt2)
   Deoxyuridine [extracellular space] + H [extracellular space] -> Deoxyuridine [cytosol] + H [cytosol]

20. D lactate transport via proton symport (R_D_LACt2)
   H [extracellular space] + D_Lactate [extracellular space] <-> H [cytosol] + D_Lactate [cytosol]
   Genes: JEN1 [YKL217W]

21. Episterol reversible transport (R_EPISTt)
   episterol [extracellular space] <-> episterol [cytosol]
   Genes: AUS1 [YOR011W] or PDR11 [YIL013C]

22. Ergosterol reversible transport (R_ERGSTt)
   Ergosterol [extracellular space] <-> Ergosterol [cytosol]
   Genes: PDR11 [YIL013C] or AUS1 [YOR011W]

23. Ethanolamine transport via diffusion  extracellular (R_ETHAt)
   Ethanolamine [extracellular space] <-> Ethanolamine [cytosol]

24. Ethanol reversible transport (R_ETOHt)
   Ethanol [extracellular space] <-> Ethanol [cytosol]

25. Iron  II  transport (R_FE2t)
   Fe2 [extracellular space] -> Fe2 [cytosol]
   Genes: FET4 [YMR319C]

26. Fecosterol reversible transport (R_FECOSTt)
   fecosterol [extracellular space] <-> fecosterol [cytosol]
   Genes: AUS1 [YOR011W] or PDR11 [YIL013C]

27. Formate transport via diffusion (R_FORt)
   Formate [extracellular space] <-> Formate [cytosol]

28. D fructose transport in via proton symport (R_FRUt2)
   D_Fructose [extracellular space] + H [extracellular space] -> D_Fructose [cytosol] + H [cytosol]
   Genes: HXT1 [YHR094C] or HXT10 [YFL011W] or HXT11 [YOL156W] or HXT13 [YEL069C] or HXT15 [YDL245C] or HXT16 [YJR158W] or HXT17 [YNR072W] or HXT2 [YMR011W] or HXT3 [YDR345C] or HXT4 [YHR092C] or HXT5 [YHR096C] or HXT6 [YDR343C] or HXT7 [YDR342C] or HXT8 [YJL214W] or HXT9 [YJL219W]

29. D glucosamine 6 phosphate reversible uniport (R_GAM6Pt)
   D Glucosamine 6 phosphate [extracellular space] <-> D Glucosamine 6 phosphate [cytosol]

30. Glycoaldehydye reversible transport (R_GCALDt)
   Glycolaldehyde [extracellular space] <-> Glycolaldehyde [cytosol]

31. Glucose transport  uniport (R_GLCt1)
   D_Glucose [extracellular space] -> D_Glucose [cytosol]
   Genes: HXT4 [YHR092C] or GAL2 [YLR081W] or HXT11 [YOL156W] or STL1 [YDR536W] or HXT1 [YHR094C] or HXT13 [YEL069C] or HXT15 [YDL245C] or HXT16 [YJR158W] or HXT10 [YFL011W] or HXT17 [YNR072W] or HXT2 [YMR011W] or HXT3 [YDR345C] or HXT5 [YHR096C] or HXT6 [YDR343C] or HXT7 [YDR342C] or HXT8 [YJL214W] or HXT9 [YJL219W]

32. L glutamine reversible transport via proton symport (R_GLNt2r)
   L_Glutamine [extracellular space] + H [extracellular space] <-> L_Glutamine [cytosol] + H [cytosol]
   Genes: GAP1 [YKR039W] or AGP1 [YCL025C] or GNP1 [YDR508C] or DIP5 [YPL265W]

33. Glyoxylate transport (R_GLXt)
   Glyoxylate [cytosol] <-> Glyoxylate [extracellular space]

34. Glycerol transport via channel (R_GLYCt)
   Glycerol [cytosol] <-> Glycerol [extracellular space]
   Genes: FPS1 [YLL043W]

35. Guanosine transport in via proton symport (R_GSNt2)
   Guanosine [extracellular space] + H [extracellular space] -> Guanosine [cytosol] + H [cytosol]

36. Oxidized glutathione irreversible uniport (R_GTHOXti)
   Oxidized_glutathione [extracellular space] -> Oxidized_glutathione [cytosol]

37. Hexadecanoate  n C160  transport in via uniport (R_HDCAt)
   Hexadecanoate n C160 [extracellular space] -> Hexadecanoate n C160 [cytosol]

38. Hexadecenoate  n C161  transport in via uniport (R_HDCEAt)
   Hexadecenoate n C161 [extracellular space] -> Hexadecenoate n C161 [cytosol]

39. Hypoxanthine reversible transport via proton symport (R_HXANt2r)
   H [extracellular space] + Hypoxanthine [extracellular space] <-> H [cytosol] + Hypoxanthine [cytosol]

40. Isoamyl alcohol transport  extracellular (R_IAMOHt)
   Isoamyl_alcohol [cytosol] <-> Isoamyl_alcohol [extracellular space]

41. Isobutyl alcohol transport  extracellular (R_IBUTOHt)
   isobutyl_alcohol [cytosol] <-> isobutyl_alcohol [extracellular space]

42. Tryptophol transport  extracellular (R_IND3ETHt)
   Indole 3 ethanol [cytosol] <-> Indole 3 ethanol [extracellular space]

43. Lanosterol reversible transport (R_LANOSTt)
   Lanosterol [extracellular space] <-> Lanosterol [cytosol]
   Genes: AUS1 [YOR011W] or PDR11 [YIL013C]

44. L lysine reversible transport via proton symport (R_LYSt2r)
   H [extracellular space] + L_Lysine [extracellular space] <-> H [cytosol] + L_Lysine [cytosol]
   Genes: LYP1 [YNL268W] or GAP1 [YKR039W]

45. Maltose transport in via proton symport (R_MALTt2)
   H [extracellular space] + Maltose [extracellular space] -> H [cytosol] + Maltose [cytosol]
   Genes: MAL11 [YGR289C] or MAL31 [YBR298C] or MPH2 [YDL247W] or MPH3 [YJR160C]

46. D mannose transport in via proton symport (R_MANt2)
   H [extracellular space] + D_Mannose [extracellular space] -> H [cytosol] + D_Mannose [cytosol]
   Genes: HXT1 [YHR094C] or HXT10 [YFL011W] or HXT11 [YOL156W] or HXT13 [YEL069C] or HXT15 [YDL245C] or HXT16 [YJR158W] or HXT17 [YNR072W] or HXT2 [YMR011W] or HXT3 [YDR345C] or HXT4 [YHR092C] or HXT5 [YHR096C] or HXT6 [YDR343C] or HXT7 [YDR342C] or HXT8 [YJL214W] or HXT9 [YJL219W]

47. L methionine reversible transport via proton symport (R_METt2r)
   H [extracellular space] + L_Methionine [extracellular space] <-> H [cytosol] + L_Methionine [cytosol]
   Genes: GAP1 [YKR039W] or AGP1 [YCL025C] or GNP1 [YDR508C] or BAP2 [YBR068C] or BAP3 [YDR046C] or MUP1 [YGR055W] or MUP3 [YHL036W]

48. NADP transporter (R_NADPt)
   NADP+ [cytosol] <-> NADP+ [extracellular space]

49. Ammonia reversible transport (R_NH4t)
   Ammonium [extracellular space] <-> Ammonium [cytosol]
   Genes: MEP1 [YGR121C] or MEP2 [YNL142W] or MEP3 [YPR138C]

50. Ammonia transport  efflux  cytosol to extracellular (R_NH4ti)
   Ammonium [cytosol] -> Ammonium [extracellular space]
   Genes: ATO3 [YDR384C]

51. O2 transport  diffusion (R_O2t)
   O2 [extracellular space] <-> O2 [cytosol]

52. Oxaloacetate transport (R_OAAt), EC 5.3.2.2
   Oxaloacetate [cytosol] <-> Oxaloacetate [extracellular space]

53. Octadecanoate  n C180  transport in via uniport (R_OCDCAt)
   octadecanoate n C180 [extracellular space] -> octadecanoate n C180 [cytosol]

54. Octadecenoate  n C181  transport in via uniport (R_OCDCEAt)
   octadecenoate n C181 [extracellular space] -> octadecenoate n C181 [cytosol]

55. Octadecynoate  n C182  transport in via uniport (R_OCDCYAt)
   octadecadienoate n C182 [extracellular space] -> octadecadienoate n C182 [cytosol]

56. Orntithine reversible transport in via proton symport (R_ORNt2r)
   H [extracellular space] + Ornithine [extracellular space] <-> H [cytosol] + Ornithine [cytosol]
   Genes: GAP1 [YKR039W] or CAN1 [YEL063C]

57. Phenylacetaldehyde transport  extracellular (R_PACALDt)
   Phenylacetaldehyde [cytosol] <-> Phenylacetaldehyde [extracellular space]

58. PAP reversible uniport (R_PAPt)
   Adenosine 3 5 bisphosphate [extracellular space] <-> Adenosine 3 5 bisphosphate [cytosol]

59. Pantothenate reversible transport via proton symport (R_PNTOt2)
   H [extracellular space] + R Pantothenate [extracellular space] <-> H [cytosol] + R Pantothenate [cytosol]
   Genes: FEN2 [YCR028C]

60. Putrescine transport in via proton antiport  irreversible (R_PTRCt3i)
   H [cytosol] + Putrescine [extracellular space] <-> H [extracellular space] + Putrescine [cytosol]
   Genes: TPO4 [YOR273C] or TPO1 [YLL028W]

61. Ribose transport in via proton symporter (R_RIBt2)
   H [extracellular space] + D_Ribose [extracellular space] -> H [cytosol] + D_Ribose [cytosol]

62. D sorbitol transport via passive diffusion (R_SBT_Dt)
   D_Sorbitol [extracellular space] <-> D_Sorbitol [cytosol]

63. L sorbitol transport via passive diffusion (R_SBT_Lt)
   L_Sorbitol [extracellular space] <-> L_Sorbitol [cytosol]

64. Sulfite transport  efflux  cytosol to extracellular (R_SO3ti)
   Sulfite [cytosol] -> Sulfite [extracellular space]
   Genes: SSU1 [YPL092W]

65. Sulfate irreversible uniport (R_SO4ti)
   Sulfate [extracellular space] -> Sulfate [cytosol]
   Genes: SUL1 [YBR294W] or SUL2 [YLR092W] or VSB1 [YGR125W]

66. L sorbose reversible transport (R_SRB_Lt)
   L_Sorbose [extracellular space] <-> L_Sorbose [cytosol]

67. Succinate transport via proton symport (R_SUCCt2r)
   H [extracellular space] + Succinate [extracellular space] <-> H [cytosol] + Succinate [cytosol]

68. Thiamine transport in via proton symport (R_THMt2)
   H [extracellular space] + Thiamin [extracellular space] -> H [cytosol] + Thiamin [cytosol]
   Genes: THI7 [YLR237W] or NRT1 [YOR071C] or THI72 [YOR192C]

69. Thymine reversible transport via proton antiport (R_THYMt3r)
   H [extracellular space] + Thymine [cytosol] <-> H [cytosol] + Thymine [extracellular space]

70. Trehalose transport in via proton symporter (R_TREt2)
   H [extracellular space] + Trehalose [extracellular space] -> H [cytosol] + Trehalose [cytosol]

71. Fatty acid transport (R_TTDCAtr)
   tetradecanoate n C140 [extracellular space] <-> tetradecanoate n C140 [cytosol]

72. Uridine transport in via proton symport (R_URIt2)
   H [extracellular space] + Uridine [extracellular space] -> H [cytosol] + Uridine [cytosol]
   Genes: FUI1 [YBL042C] or FUN26 [YAL022C]

73. Xanthine reversible transport (R_XANt)
   Xanthine [extracellular space] <-> Xanthine [cytosol]

74. Xanthosine transport in via proton symport (R_XTSNt2)
   H [extracellular space] + Xanthosine [extracellular space] -> H [cytosol] + Xanthosine [cytosol]

75. Xylitol transport via passive diffusion (R_XYLTt)
   Xylitol [extracellular space] <-> Xylitol [cytosol]

76. D xylose reversible transport (R_XYLt)
   D_Xylose [extracellular space] <-> D_Xylose [cytosol]

77. Zymosterol reversible transport (R_ZYMSTt)
   zymosterol [extracellular space] <-> zymosterol [cytosol]
   Genes: PDR11 [YIL013C] or AUS1 [YOR011W]

78. Alpha ketoglutaratemalate transporter (R_AKGMAL)
   2_Oxoglutarate [cytosol] + L_Malate [extracellular space] <-> 2_Oxoglutarate [extracellular space] + L_Malate [cytosol]

79. 2 oxoglutarate reversible transport via symport (R_AKGt2r)
   2_Oxoglutarate [extracellular space] + H [extracellular space] <-> 2_Oxoglutarate [cytosol] + H [cytosol]

80. Pyruvate exchange  diffusion (R_PYRt)
   Pyruvate [cytosol] -> Pyruvate [extracellular space]

81. Pyruvate transport in via proton symport (R_PYRt2)
   H [extracellular space] + Pyruvate [extracellular space] -> H [cytosol] + Pyruvate [cytosol]
   Genes: JEN1 [YKL217W]

Genes: SAM3, HNM1, JEN1, AUS1, PDR11, FET4, HXT1, HXT10, HXT11, HXT13, HXT15, HXT16, HXT17, HXT2, HXT3, HXT4, HXT5, HXT6, HXT7, HXT8, HXT9, GAL2, STL1, GAP1, AGP1, GNP1, DIP5, FPS1, LYP1, MAL11, MAL31, MPH2, MPH3, BAP2, BAP3, MUP1, MUP3, MEP1, MEP2, MEP3, ATO3, CAN1, FEN2, TPO4, TPO1, SSU1, SUL1, SUL2, VSB1, THI7, NRT1, THI72, FUI1, FUN26